# Cardiolipin Biosynthesis CL(11:0/i-13:0/18:2(9Z,11Z)/25:0) (SMP0187253)

Organism: Homo sapiens
Category: Metabolite Pathway / Metabolic

## Summary
Cardiolipin (CL) is an important component of the inner mitochondrial membrane where it constitutes about 20% of the total lipid composition. It is essential for the optimal function of numerous enzymes that are involved in mitochondrial energy metabolism (Wikipedia). Cardiolipin biosynthesis occurs mainly in the mitochondria, but there also exists an alternative synthesis route for CDP-diacylglycerol that takes place in the endoplasmic reticulum. This second route may supplement this pathway. All membrane-localized enzymes are coloured dark green in the image. First, dihydroxyacetone phosphate (or glycerone phosphate) from glycolysis is used by the cytosolic enzyme glycerol-3-phosphate dehydrogenase [NAD(+)] to synthesize sn-glycerol 3-phosphate. Second, the mitochondrial outer membrane enzyme glycerol-3-phosphate acyltransferase esterifies an acyl-group to the sn-1 position of sn-glycerol 3-phosphate to form 1-acyl-sn-glycerol 3-phosphate (lysophosphatidic acid or LPA). Third, the enzyme 1-acyl-sn-glycerol-3-phosphate acyltransferase converts LPA into phosphatidic acid (PA or 1,2-diacyl-sn-glycerol 3-phosphate) by esterifying an acyl-group to the sn-2 position of the glycerol backbone. PA is then transferred to the inner mitochondrial membrane to continue cardiolipin synthesis. Fourth, magnesium-dependent phosphatidate cytidylyltransferase catalyzes the conversion of PA into CDP-diacylglycerol. Fifth, CDP-diacylglycerol--glycerol-3-phosphate 3-phosphatidyltransferase synthesizes phosphatidylglycerophosphate (PGP). Sixth, phosphatidylglycerophosphatase and protein-tyrosine phosphatase dephosphorylates PGP to form phosphatidylglycerol (PG). Last, cardiolipin synthase catalyzes the synthesis of cardiolipin by transferring a phosphatidyl group from a second CDP-diacylglycerol to PG. It requires a divalent metal cation cofactor.

## References
PMID 16678169, PMID 21173190, PMID 22409430, PMID 18238778, PMID 16460752, PMID 24549054, PMID 7772607, PMID 14702039, PMID 17974005